One subsystem of AGORA 1.03 Prevotella nanceiensis DSM 19126, a genome-scale metabolic model of Prevotella nanceiensis DSM 19126: 7 reactions and 7 genes.

1. arabinose-5-phosphate isomerase, EC 5.3.1.13
   D-ribulose 5-phosphate(2-) <-> D-Arabinose 5-phosphate  (cytosol)
   Genes: g.29667.CDS.461

2. L-arabinose isomerase, EC 5.3.1.4, 5.3.1.5
   L-arabinose <-> L-Ribulose  (cytosol)
   Genes: g.29667.CDS.2095

3. D ribose aldose ketose isomerase
   D-ribose <-> D-ribulose  (cytosol)
   Genes: g.29667.CDS.472

4. L-ribulose-5-phosphate 3-epimerase
   L-Ribulose 5-phosphate <-> L-Xylulose 5-phosphate  (cytosol)
   Genes: 1122988.3.peg.219

5. L-ribulose-phosphate 4-epimerase, EC 5.1.3.4
   L-Ribulose 5-phosphate <-> D-xylulose 5-phosphate(2-)  (cytosol)
   Genes: g.29667.CDS.51

6. UDPglucoseNAD+ oxidoreductase
   H2O + 2 NAD+ + UDPglucose <-> 3 H+ + 2 NADH + UDP-D-glucuronate  (cytosol)
   Genes: g.29667.CDS.588

7. xylose isomerase, EC 5.3.1.5
   aldehydo-D-xylose <-> D-xylulose  (cytosol)
   Genes: g.29667.CDS.1488

Subsystem: Pentose and glucuronate interconversions